Arachidonic acid metabolism in Corynebacterium freiburgense DSM 45254
Subsystem of 1121360.3 (emmamglass/ProbioticsAndWomensHealth), a genome-scale metabolic model of Corynebacterium freiburgense DSM 45254. It holds 6 reactions and 2 genes.
The model file names no subsystems; reactions are grouped by the subsystem or pathway that their identifiers have in BiGG, VMH, KEGG or MetaCyc, so a group may be only a fragment of its pathway.
The model names genes by KEGG entries, such as cxe:FOB82_03705. These are probably homologs, not this organism's own genes.

- 15(S)-HPETE + 2 GSH => Oxidized glutathione + 15(S)-HETE + H2O in the cytosol. Glutathione: 15-HPETE oxidoreductase (EC 1.11.1.9), encoded by cxe:FOB82_03705.
- 5(S)-HPETE + 2 GSH => 5-HETE + H2O + Oxidized glutathione in the cytosol. Glutathione: 5-HPETE oxidoreductase (EC 1.11.1.9), encoded by cxe:FOB82_03705.
- 5,6-DHET => 5,6-EET + H2O in the cytosol. 5,6-EET hydrolase (EC 3.3.2.10), encoded by sch:Sphch_3450.
- 11,12-DHET => 11,12-EET + H2O in the cytosol. 11,12-EET hydrolase (EC 3.3.2.10), encoded by sch:Sphch_3450.
- 8,9-DHET => 8,9-EET + H2O in the cytosol. 8,9-EET hydrolase (EC 3.3.2.10), encoded by sch:Sphch_3450.
- 14,15-DHET => 14,15-EET + H2O in the cytosol. 14,15-EET hydrolase (EC 3.3.2.10), encoded by sch:Sphch_3450.

Genes: cxe:FOB82_03705, sch:Sphch_3450